One subsystem of Path2Models BMID000000140764, a genome-scale metabolic model of Thermosipho africanus (strain TCF52B): 32 reactions and 40 genes.
The model assigns no subsystems; reactions are grouped by the KEGG pathway of their KEGG reaction, so a group may be only a fragment of its pathway. Arrows are two-way because the pipeline did not curate directions.

reaction | equation | compartment | EC | gene rule | PMID
Acetyl-CoA:acetyl-CoA C-acetyltransferase | CoA + acetoacetyl-CoA(4-) <-> 2 acetyl-CoA(4-) | intracellular | 2.3.1.16, 2.3.1.9 | THA_1440 | -
pyruvate:ferredoxin 2-oxidoreductase (CoA-acetylating) | H(+) + CO(2) + reduced ferredoxin + acetyl-CoA(4-) <-> CoA + oxidized ferredoxin + pyruvate | intracellular | 1.2.7.-, 1.2.7.1 | THA_518 or THA_519 or THA_520 or THA_521 or THA_55 or MetaCyc_GJOH_530_MONOMER or MetaCyc_GJOH_531_MONOMER or MetaCyc_GJOH_532_MONOMER | -
(S)-Lactate:NAD+ oxidoreductase | H(+) + NADH(2-) + pyruvate <-> (S)-lactate + NAD(+) | intracellular | 1.1.1.27 | THA_1478 or MetaCyc_GJOH_1513_MONOMER | -
(S)-Lactate:ferricytochrome-c 2-oxidoreductase | 2 H(+) + pyruvate + 2 ferrocytochrome c <-> (S)-lactate + 2 ferricytochrome c | intracellular | 1.1.2.3 | THA_1478 | -
(S)-Lactate:oxaloacetate oxidoreductase | pyruvate + (S)-malate <-> (S)-lactate + oxaloacetate | intracellular | 1.1.99.7 | THA_1478 | -
(S)-lactaldehyde:NAD+ oxidoreductase | H2O + (S)-lactaldehyde + NAD(+) <-> 2 H(+) + NADH(2-) + (S)-lactate | intracellular | 1.2.1.-, 1.2.1.21, 1.2.1.22 | MetaCyc_GJOH_128_MONOMER | -
enzyme N6-(dihydrolipoyl)lysine:NAD+ oxidoreductase | H(+) + NADH(2-) + Enzyme N6-(lipoyl)lysine <-> dihydrolipoylprotein + NAD(+) | intracellular | 1.8.1.4 | THA_55 or THA_190 or THA_191 or THA_1977 or THA_1978 or THA_334 or THA_335 or THA_336 or THA_337 or THA_96 or THA_97 or THA_518 or THA_519 or THA_520 or THA_521 | -
acetyl-CoA:enzyme N6-(dihydrolipoyl)lysine S-acetyltransferase | dihydrolipoylprotein + acetyl-CoA(4-) <-> CoA + [Dihydrolipoyllysine-residue acetyltransferase] S-acetyldihydrolipoyllysine | intracellular | 2.3.1.12 | THA_55 or THA_518 or THA_519 or THA_520 or THA_521 | -
R03270 | H(+) + [Dihydrolipoyllysine-residue acetyltransferase] S-acetyldihydrolipoyllysine + Thiamine diphosphate <-> 2-Hydroxyethyl-ThPP + Enzyme N6-(lipoyl)lysine | intracellular | 1.2.4.1 | THA_55 or THA_518 or THA_519 or THA_520 or THA_521 | -
pyruvate:thiamin diphosphate acetaldehydetransferase (decarboxylating) | H(+) + H(+) + pyruvate + Thiamine diphosphate <-> CO(2) + 2-Hydroxyethyl-ThPP | intracellular | 1.2.4.1, 2.2.1.6, 4.1.1.1 | THA_55 or THA_518 or THA_519 or THA_520 or THA_521 | -
ATP:oxaloacetate carboxy-lyase (transphosphorylating;phosphoenolpyruvate-forming) | CO(2) + ADP + phosphoenolpyruvate <-> ATP + oxaloacetate | intracellular | 4.1.1.49 | THA_1470 or MetaCyc_GJOH_1505_MONOMER | -
oxaloacetate carboxy-lyase (pyruvate-forming) | H(+) + oxaloacetate <-> CO(2) + pyruvate | intracellular | 1.1.1.38, 1.1.1.40, 4.1.1.-, 4.1.1.3 | THA_159 or THA_192 or MetaCyc_GJOH_164_MONOMER or MetaCyc_GJOH_197_MONOMER | -
phosphate:oxaloacetate carboxy-lyase (adding phosphate;phosphoenolpyruvate-forming) | H(+) + oxaloacetate + phosphate <-> CO(2) + H2O + phosphoenolpyruvate | intracellular | 4.1.1.31 | THA_1470 | -
GTP:oxaloacetate carboxy-lyase (adding GTP;phosphoenolpyruvate-forming) | H(+) + oxaloacetate + GTP <-> CO(2) + GDP(2-) + phosphoenolpyruvate | intracellular | 4.1.1.32 | THA_1470 or MetaCyc_GJOH_1505_MONOMER | -
ITP:oxaloacetate carboxy-lyase (adding ITP; phosphoenolpyruvate-forming) | H(+) + CO(2) + phosphoenolpyruvate + IDP <-> ITP(3-) + oxaloacetate | intracellular | 4.1.1.32, 4.1.1.49 | THA_1470 | -
Pyruvate:carbon-dioxide ligase (ADP-forming) | pyruvate + ATP + bicarbonate <-> H(+) + oxaloacetate + ADP + phosphate | intracellular | 6.4.1.1 | THA_159 or THA_192 | -
(S)-malate:NAD+ oxidoreductase | H(+) + NADH(2-) + oxaloacetate <-> NAD(+) + (S)-malate | intracellular | 1.1.1.299, 1.1.1.37, 1.1.1.38 | MetaCyc_GJOH_1513_MONOMER | -
(S)-Malate:NADP+ oxidoreductase(oxaloacetate-decarboxylating) | CO(2) + pyruvate + NADPH <-> NADP(+) + (S)-malate | intracellular | 1.1.1.38, 1.1.1.39, 1.1.1.40, 4.1.1.3 | - | -
(S)-malate:NAD+ oxidoreductase (decarboxylating) | NAD(+) + (S)-malate <-> NADH(2-) + CO(2) + pyruvate | intracellular | 1.1.1.38, 1.1.1.39, 1.1.1.40, 4.1.1.3 | - | -
diphosphate:oxaloacetate carboxy-lyase (transphosphorylating;phosphoenolpyruvate-forming) | CO(2) + phosphoenolpyruvate + phosphate <-> diphosphate(3-) + oxaloacetate | intracellular | 4.1.1.38 | MetaCyc_GJOH_1505_MONOMER | -
ATP:pyruvate,phosphate phosphotransferase | pyruvate + ATP + phosphate <-> H(+) + diphosphate(3-) + AMP + phosphoenolpyruvate | intracellular | 2.7.9.1 | THA_393 or MetaCyc_GJOH_401_MONOMER | -
ATP:pyruvate 2-O-phosphotransferase | pyruvate + ATP <-> H(+) + ADP + phosphoenolpyruvate | intracellular | 2.7.1.40 | THA_1204 or THA_778 or MetaCyc_GJOH_1236_MONOMER | -
NTP:pyruvate O2-phosphotransferase | pyruvate + ribonucleoside triphosphate <-> ribonucleoside diphosphate + phosphoenolpyruvate | intracellular | 2.7.1.40 | THA_1204 | -
ATP:pyruvate,water phosphotransferase | H2O + pyruvate + ATP <-> 2 H(+) + AMP + phosphoenolpyruvate + phosphate | intracellular | 2.7.9.2 | THA_1204 or MetaCyc_GJOH_401_MONOMER | -
diphosphate:acetate phosphotransferase | acetyl phosphate(2-) + phosphate <-> diphosphate(3-) + acetate | intracellular | 2.7.2.12 | THA_1612 | -
ATP:acetate phosphotransferase | acetyl phosphate(2-) + ADP <-> acetate + ATP | intracellular | 2.7.2.1, 2.7.2.15 | THA_1612 or MetaCyc_GJOH_1650_MONOMER | -
Acetate:CoA ligase (ADP-forming) | CoA + acetate + ATP <-> acetyl-CoA(4-) + ADP + phosphate | intracellular | 6.2.1.13 | - | -
acetyl-CoA:phosphate acetyltransferase | CoA + acetyl phosphate(2-) <-> acetyl-CoA(4-) + phosphate | intracellular | 2.3.1.8 | THA_956 or MetaCyc_GJOH_227_MONOMER or MetaCyc_GJOH_347_MONOMER | -
Acetyl-CoA:formate C-acetyltransferase | CoA + pyruvate <-> acetyl-CoA(4-) + formate | intracellular | 1.97.1.4, 2.3.1.54 | THA_518 or THA_519 or THA_520 or THA_521 or THA_55 | -
acetaldehyde:NAD+ oxidoreductase (CoA-acetylating) | H(+) + NADH(2-) + acetyl-CoA(4-) <-> CoA + acetaldehyde + NAD(+) | intracellular | 1.2.1.10 | - | -
(R)-Lactate:NAD+ oxidoreductase | H(+) + NADH(2-) + pyruvate <-> (R)-lactate + NAD(+) | intracellular | 1.1.1.28 | MetaCyc_GJOH_1181_MONOMER | -
(R)-S-Lactoylglutathione hydrolase | H(+) + (R)-lactate + glutathione <-> (R)-S-lactoylglutathionate(1-) + H2O | intracellular | 3.1.2.6 | MetaCyc_GJOH_784_MONOMER | -

Subsystem: Pyruvate metabolism